Unassigned in Bacteroides dorei ERR2230082
Subsystem of AGORA2 Bacteroides dorei ERR2230082, a genome-scale metabolic model of Bacteroides dorei ERR2230082, version 2.01. It holds 4 reactions and 7 genes.

1. Oxaloacetate Decarboxylase, EC 1.1.1.38, 1.1.1.40, 4.1.1.-, 4.1.1.3
   H+ + Oxaloacetate => CO2 + Pyruvate  (cytosol)
   Genes: ERR2230082.contigs.RAST.CDS.3469 or (ERR2230082.contigs.RAST.CDS.3470 or ERR2230082.contigs.RAST.CDS.2641) or (ERR2230082.contigs.RAST.CDS.3471 or ERR2230082.contigs.RAST.CDS.3131)

2. ATP:(R)-Glycerate 3-Phosphotransferase Ec:2.7.1.31
   ATP + D-glycerate => 3-Phospho-D-glycerate + ADP + H+  (cytosol)
   Genes: ERR2230082.contigs.RAST.CDS.61

3. Isocitrate:NADP+ Oxidoreductase (Decarboxylating) Ec:1.1.1.42
   Isocitrate + NADP+ <=> oxalatosuccinate(3-) + H+ + NADPH  (cytosol)
   Genes: ERR2230082.contigs.RAST.CDS.3455

4. Oxalosuccinate:NADP+ Oxidoreductase (Decarboxylating) Ec:1.1.1.42
   oxalatosuccinate(3-) + H+ => 2-Oxoglutarate + CO2  (cytosol)
   Genes: ERR2230082.contigs.RAST.CDS.3455

Genes: ERR2230082.contigs.RAST.CDS.3469, ERR2230082.contigs.RAST.CDS.3470, ERR2230082.contigs.RAST.CDS.2641, ERR2230082.contigs.RAST.CDS.3471, ERR2230082.contigs.RAST.CDS.3131, ERR2230082.contigs.RAST.CDS.3455, ERR2230082.contigs.RAST.CDS.61